Pathway: Nitrogen metabolism - Helicobacter pylori v225d
KEGG pathway hpv00910
Organism: Helicobacter pylori v225d (Prokaryotes > Bacteria > Campylobacterota > Helicobacter)
Genes are placed on KEGG's reference pathway by orthology. The organism may not use every step.
Only part of this genome's gene assignments is listed here.
Class: Metabolism > Energy metabolism

Reactions
* Ammonia => L-Glutamine. ATP + L-Glutamate + Ammonia <=> ADP + Orthophosphate + L-Glutamine (R00253, EC 6.3.1.2). Catalysed by glutamine synthetase: glnA (HPV225_0507).
* L-Glutamate <=> Ammonia. L-Glutamate + NADP+ + H2O <=> 2-Oxoglutarate + Ammonia + NADPH + H+ (R00248, EC 1.4.1.4). Catalysed by glutamate dehydrogenase (NADP+): HPV225_1091.
* CO2 => HCO3-. HCO3- + H+ <=> CO2 + H2O (R10092, EC 4.2.1.1). Catalysed by carbonic anhydrase: HPV225_0004; carbonic anhydrase: HPV225_1215.
* 2-Nitropropane => Nitrite. Ethylnitronate + Oxygen + Reduced FMN <=> Acetaldehyde + Nitrite + FMN + H2O (R00025, EC 1.13.12.16). Catalysed by nitronate monooxygenase: HPV225_0784.
* Formamide => Ammonia + Formate. Formamide + H2O <=> Formate + Ammonia (R00524, EC 3.5.1.49). Catalysed by formamidase: HPV225_1272.
